Sphingolipid metabolism in Escherichia coli MS 119 7
Subsystem of AGORA2 Escherichia coli MS 119 7, a genome-scale metabolic model of Escherichia coli MS 119 7, version 2.01. It holds 13 reactions and 7 genes.

reaction | equation | compartment | EC | gene rule | PMID
AGAGGCERH: N-Acetyl-D-galactosaminyl-(N-acetylneuraminyl)-D-galactosyl-D-glucosylceramide Hydrolase | N-Acetyl-D-galactosaminyl-1,4-beta-N-acetylneuraminyl-2,3-alpha-D- galactosyl-1,4-beta-D-glucosylceramide + Water <-> N-acetylneuraminate + GA2 | cytosol | - | WP_000871512.1 | -
DGALGCH: (N-Acetylneuraminyl)-D-galactosyl-D-glucosylceramide hydrolase | beta-D-Galactosyl-1,4-beta-D-glucosylceramide + N-acetylneuraminate <-> alpha-N-acetylneuraminosyl-(2->3)-beta-D-galactosyl-(1->4)-beta-D-glucosylceramide(1-) + Water | cytosol | - | WP_000871512.1 | -
BGBGCGH: beta-D-Galactosyl-1,4-beta-D-glucosylceramide galactohydrolase | beta-D-Galactosyl-1,4-beta-D-glucosylceramide + Water <-> D-Galactose + D-glucosyl-N-acylsphingosine | cytosol | - | HMPREF9346_RS22195 | -
BGSLGCGH: beta-D-Galactosyl-1,4-beta-D-glucosylceramide galactohydrolase | beta-D-Galactosyl-1,4-beta-D-glucosylceramide + Water <-> beta D-Galactose + D-glucosyl-N-acylsphingosine | cytosol | - | HMPREF9346_RS22195 | -
HMR_0767: Phosphatidate Phosphatase | ceramide 1-phosphate(2-) + Water -> N-acylsphingosine + hydrogenphosphate | cytosol | 3.1.3.4 | WP_001336489.1 | -
SMS: Sphingomyelin Synthase (Homo Sapiens) | N-acylsphingosine + Phosphatidylcholine -> diglyceride + sphingomyelin betaine | cytosol | - | WP_000461661.1 | -
HMR_0795: Sphingomyelin Phosphodiesterase | Water + sphingomyelin betaine -> choline phosphate(1-) + N-acylsphingosine + proton | cytosol | 3.1.4.12 | HMPREF9346_RS18180 | -
r0789: S-Adenosyl-L-Methionine:Phosphodimethylethanolamine N-Methyltransferase | Phosphodimethylethanolamine + S-Adenosyl-L-methionine <-> S-Adenosyl-L-homocysteine + choline phosphate(1-) | cytosol | 2.1.1.103 | WP_000139043.1 | -
r0788: S-Adenosyl-L-Methionine:Methylethanolamine Phosphate N-Methyltransferase | N-methylethanolaminium phosphate(1-) + S-Adenosyl-L-methionine <-> Phosphodimethylethanolamine + S-Adenosyl-L-homocysteine + 2 proton | cytosol | 2.1.1.103 | WP_000139043.1 | -
HMR_0775: Phosphatidate Phosphatase | Water + sphingosine 1-phosphate(1-) -> hydrogenphosphate + sphingosine(1+) | cytosol | 3.1.3.4 | WP_001336489.1 | -
NEU21: Sialidase, Cytosol (Neu2) | N-acetylneuraminosyl-D-galactosyl-N-acetyl-D-galactosaminyl-(N-acetylneuraminosyl)-D-galactosyl-D-glucosylceramide dianion + Water -> N-acetylneuraminate + ganglioside GM1 | cytosol | - | WP_000871512.1 | -
SERPT: Serine C-Palmitoyltransferase | proton + Palmitoyl-CoA (n-C16:0CoA) + L-serine -> (2S)-1-hydroxy-3-oxooctadecan-2-aminium + Carbon dioxide + Coenzyme A | cytosol | 2.3.1.50 | WP_000184827.1 | -
r0787: 3-Sn-Phosphatidate Phosphohydrolase Sphingolipid Metabolism | Water + (2S,3R)-2-azaniumyl-3-hydroxyoctadecyl phosphate -> hydrogenphosphate + sphinganine(1+) | cytosol | 3.1.3.4 | WP_001336489.1 | -

Genes: WP_000871512.1, HMPREF9346_RS22195, WP_001336489.1, HMPREF9346_RS18180, WP_000184827.1, WP_000461661.1, WP_000139043.1